A KEGG organism pathway
Organism: Lactobacillus helveticus DPC 4571 (Prokaryotes > Bacteria > Bacilli > Lactobacillus)
Genes are placed on KEGG's reference pathway by orthology. The organism may not use every step.

## Reaction sequence 1 (genes listed for only part of it)
1. 3-Phospho-D-glycerate <=> 3-Phosphonooxypyruvate. 3-Phospho-D-glycerate + NAD+ <=> 3-Phosphonooxypyruvate + NADH + H+ (R01513, EC 1.1.1.95). Catalysed by D-3-phosphoglycerate dehydrogenase / 2-oxoglutarate reductase: lhv_0049.
2. 3-Phosphonooxypyruvate <=> O-Phospho-L-serine. O-Phospho-L-serine + 2-Oxoglutarate <=> 3-Phosphonooxypyruvate + L-Glutamate (R04173, EC 2.6.1.52). Catalysed by phosphoserine aminotransferase: lhv_0048.
3. O-Phospho-L-serine => L-Serine. Reaction R00582. No gene is listed for this step.

## Further reactions
  L-Aspartate => 4-Phospho-L-aspartate. ATP + L-Aspartate <=> ADP + 4-Phospho-L-aspartate (R00480, EC 2.7.2.4). Catalysed by aspartate kinase: lhv_0904.
  4-Phospho-L-aspartate => L-Aspartate 4-semialdehyde. L-Aspartate 4-semialdehyde + Orthophosphate + NADP+ <=> 4-Phospho-L-aspartate + NADPH + H+ (R02291, EC 1.2.1.11). Catalysed by aspartate-semialdehyde dehydrogenase: lhv_0911.
  L-Serine => Pyruvate. L-Serine <=> Pyruvate + Ammonia (R00220, EC 4.3.1.17). Catalysed by L-serine dehydratase: lhv_1460, lhv_1461.
  D-Glycerate => 2-Phospho-D-glycerate. D-Glycerate + ATP <=> 2-Phospho-D-glycerate + ADP (R08572, EC 2.7.1.165). Catalysed by glycerate 2-kinase: lhv_0764.
  2-Phospho-D-glycerate <=> 3-Phospho-D-glycerate (R01518, EC 5.4.2.11). Catalysed by 2,3-bisphosphoglycerate-dependent phosphoglycerate mutase: lhv_0201, lhv_0354.

## Compounds on the reference map, across all species
CO2; Ammonia; Pyruvate; Glycine; Glyoxylate; L-Aspartate; L-Serine; L-Tryptophan; L-Cysteine; Tetrahydrofolate; 2-Oxobutanoate; Choline; 5,10-Methylenetetrahydrofolate; Hydroxypyruvate; L-Threonine; 3-Phospho-D-glycerate; Sarcosine; D-Glycerate; L-Homoserine; Creatine; 5-Aminolevulinate; L-Aspartate 4-semialdehyde; Methylglyoxal; Betaine aldehyde; Guanidinoacetate; 2-Phospho-D-glycerate; Betaine; D-Serine; 1,3-Diaminopropane; O-Phospho-L-serine; N,N-Dimethylglycine; O-Phospho-L-homoserine; [Protein]-S8-aminomethyldihydrolipoyllysine; D-Lombricine; Aminoacetone; Lipoylprotein; L-Cystathionine; Phosphatidylserine; N-Phospho-D-lombricine; Dihydrolipoylprotein; 4-Phospho-L-aspartate; (R)-1-Aminopropan-2-ol; 3-Phosphonooxypyruvate; L-2,4-Diaminobutanoate; L-2-Amino-3-oxobutanoic acid; Hydroxyacetone; L-Allothreonine; Ectoine; N(gamma)-Acetyldiaminobutyrate; 5-Hydroxyectoine; N(alpha)-Acetyl-L-2,4-diaminobutyrate

This pathway is Glycine, serine and threonine metabolism - Lactobacillus helveticus DPC 4571.
KEGG pathway lhe00260
Class: Metabolism > Amino acid metabolism

Serine is derived from 3-phospho-D-glycerate, an intermediate of glycolysis, and glycine is derived from serine. Threonine is an essential amino acid, which animals cannot synthesize. In bacteria and plants, threonine is derived from aspartate.
